Cardiolipin Biosynthesis CL(10:0/10:0/12:0/21:0) (SMP0175351)

Organism: Homo sapiens
Category: Metabolite Pathway / Metabolic

Summary:
Cardiolipin (CL) is an important component of the inner mitochondrial membrane where it constitutes about 20% of the total lipid composition. It is essential for the optimal function of numerous enzymes that are involved in mitochondrial energy metabolism (Wikipedia). Cardiolipin biosynthesis occurs mainly in the mitochondria, but there also exists an alternative synthesis route for CDP-diacylglycerol that takes place in the endoplasmic reticulum. This second route may supplement this pathway. All membrane-localized enzymes are coloured dark green in the image. First, dihydroxyacetone phosphate (or glycerone phosphate) from glycolysis is used by the cytosolic enzyme glycerol-3-phosphate dehydrogenase [NAD(+)] to synthesize sn-glycerol 3-phosphate. Second, the mitochondrial outer membrane enzyme glycerol-3-phosphate acyltransferase esterifies an acyl-group to the sn-1 position of sn-glycerol 3-phosphate to form 1-acyl-sn-glycerol 3-phosphate (lysophosphatidic acid or LPA). Third, the enzyme 1-acyl-sn-glycerol-3-phosphate acyltransferase converts LPA into phosphatidic acid (PA or 1,2-diacyl-sn-glycerol 3-phosphate) by esterifying an acyl-group to the sn-2 position of the glycerol backbone. PA is then transferred to the inner mitochondrial membrane to continue cardiolipin synthesis. Fourth, magnesium-dependent phosphatidate cytidylyltransferase catalyzes the conversion of PA into CDP-diacylglycerol. Fifth, CDP-diacylglycerol--glycerol-3-phosphate 3-phosphatidyltransferase synthesizes phosphatidylglycerophosphate (PGP). Sixth, phosphatidylglycerophosphatase and protein-tyrosine phosphatase dephosphorylates PGP to form phosphatidylglycerol (PG). Last, cardiolipin synthase catalyzes the synthesis of cardiolipin by transferring a phosphatidyl group from a second CDP-diacylglycerol to PG. It requires a divalent metal cation cofactor.

Reactions among these elements:
1. Dihydroxyacetone phosphate + NADH => Glycerol 3-phosphate + NAD; enzyme: Glycerol-3-phosphate dehydrogenase [NAD(+)], cytoplasmic (GPD1)
2. Decanoyl-CoA + Glycerol 3-phosphate => Coenzyme A + LysoPA(10:0/0:0); enzyme: Glycerol-3-phosphate acyltransferase (GPAM), glycerol-3-phosphate acyltransferase
3. LysoPA(10:0/0:0) + Decanoyl-CoA => Coenzyme A + PA(10:0/10:0); enzyme: 1-Acyl-sn-glycerol-3-phosphate acyltransferase epsilon

Proteins:
Glycerol-3-phosphate dehydrogenase [NAD(+)], cytoplasmic (GPD1, P21695); 1-Acyl-sn-glycerol-3-phosphate acyltransferase epsilon (AGPAT5, Q9NUQ2); Phosphatidate cytidylyltransferase 2 (CDS2, O95674); CDP-diacylglycerol--glycerol-3-phosphate 3-phosphatidyltransferase, mitochondrial (PGS1, Q32NB8); Phosphatidylglycerophosphatase and protein-tyrosine phosphatase 1 (PTPMT1, Q8WUK0); Cardiolipin synthase (CRLS1, Q9UJA2); Glycerol-3-phosphate acyltransferase

Genes in the diagram:
GPAM

Metabolites:
CDP-DG(10:0/10:0); Coenzyme A; Cytidine monophosphate; Cytidine triphosphate; Decanoyl-CoA; Dihydroxyacetone phosphate; Glycerol 3-phosphate; Hydrogen Ion; LysoPA(10:0/0:0); NAD; NADH; PA(10:0/10:0); PG(16:0/16:0); PGP(10:0/10:0); Phosphate; Pyrophosphate; Water

References:
PMID 16678169, PMID 21173190, PMID 22409430, PMID 16460752, PMID 24549054, PMID 7772607, PMID 14702039, PMID 17974005